Exchange and demand reactions in Coprococcus eutactus 2 (metagenomic species pangenome msp_0042)
Subsystem of Gut microbiome atlas model msp_0042, a genome-scale metabolic model of Coprococcus eutactus 2 (metagenomic species pangenome msp_0042). It holds 152 reactions.

Boundary reactions, boundary, both ways: Cl-; Cu2+; Mg; Ca2+; H2O; H2; Fe2+; fe3; L-Alanine; L-Arginine; L-Asparagine; L-Aspartate; L-Cysteine; L-Glutamate; L-Glutamine; L-Histidine; L-Isoleucine; L-Leucine; L-Lysine; L-Methionine; L-Phenylalanine; L-Threonine; L-Tryptophan; L-Tyrosine; L-Valine; Glycine; L-Proline; Mn2+; Co2+; Folate; H+; Zn2+; L-Serine.
Boundary reactions, boundary, enters the system: Sulfate; Phosphate; D-Glucose; Adenosine; AMP; Deoxyadenosine; Deoxycytidine; Heme; HYXN; Inosine; LACT; L-Arabinose; Maltose; Niacin; Pyridoxal; Riboflavin; Sucrose; Thymidine; Thyminose; Uracil; Uridine; PAN; D-Fructose; D-Mannose; beta D-Galactose; Starch; Melibiose; Sulfite; N2.
Boundary reactions, boundary, leaves the system: NH3; Biomass; Butyrate; D-Lactate; Ethanol; Formate; L-Lactate; Propionate; CO2; Acetate; Succinate; (S,S)-2,3-Butanediol; BDOH; H2S; Acetaldehyde; Choline; Acetoacetate; Formaldehyde; Fumarate; Arachidonate; Isovaleric acid.
Boundary reactions, boundary, closed by default: Nitrite; O2; Allantoin; Amylotriose; BIOT; Cytidine; Cytosine; D-Alanine; Deoxyguanosine; Deoxyinosine; Deoxyuridine; D-Ribose; D-Serine; GLUM; Glycerol; GSH; Guanine; Homocysteine; L-Inositol; Ornithine; PPi; XAN; 5'-Deoxyadenosine; BET; Calomide; Carnosine; Citrate; Cys-Gly; Dulcose; Glycolaldehyde; Maltohexaose; Methanol; N-Acetyl-D-glucosamine; PM; Putrescine; Sorbitol; Spermidine; Taurine; Thiamin; TRHL; Tyramine; Oxidized glutathione; Adenine; Nicotinamide; D-Glutamate; Nitrate; N-Acetyl-D-mannosamine; Siroheme; Selenate; Menaquinone 7; 2-Demethylmenaquinone 8; Menaquinone 8; Ubiquinone-8; ABEE; Neu5Ac; indol; Nicotinamide ribonucleotide; 1,2-Diacyl-sn-glycerol dioctadecanoyl; Cholesterol; Oxalate; D-Mannitol; L-Fucose; Arabinan; Linolenate; Amylose; Linoleate; Melitose; H2O2; NO.